One subsystem of Genome-scale model of Yarrowia lipolytica W29 (yhong075-sketch/iyali26_gem), a genome-scale metabolic model of Yarrowia lipolytica: 5 reactions.

reaction | equation | compartment | EC | gene rule | PMID
complex sphingolipid transport | complex sphingolipid [Golgi apparatus] <=> complex sphingolipid [cytoplasm] | several | - | - | -
GDP transport | GDP [Golgi apparatus] <=> GDP [cytoplasm] | several | - | - | -
GDP-alpha-D-mannose transport | GDP-alpha-D-mannose [cytoplasm] <=> GDP-alpha-D-mannose [Golgi apparatus] | several | - | - | -
H+ diffusion | H+_p+1 [Golgi apparatus] => H+_p+1 [cytoplasm] | several | - | - | -
water diffusion | H2O [cytoplasm] <=> H2O [Golgi apparatus] | several | - | - | -

Subsystem: Transport, Golgi